SRR9205703.asm1 (Gibbons-Lab/2021_microbiome_course_data): Transport, ABC system
Organism: an organism or community that the file does not name
5 reactions and 5 genes.
The model file names no subsystems; reactions are grouped by the subsystem or pathway that their identifiers have in BiGG, VMH, KEGG or MetaCyc, so a group may be only a fragment of its pathway.

- L-alanine-L-glutamate [periplasm] + ATP [cytosol] + H2O [cytosol] → L-alanine-L-glutamate [cytosol] + ADP [cytosol] + H+ [cytosol] + Phosphate [cytosol]. L Alaninylglutamate  LalaLglu  transport via ABC system  periplasm, encoded by k141_42_413.
- ATP [cytosol] + L-Carnosine [periplasm] + H2O [cytosol] → ADP [cytosol] + L-Carnosine [cytosol] + H+ [cytosol] + Phosphate [cytosol]. Carnosine transport via ABC system  periplasm, encoded by k141_42_413.
- ATP [cytosol] + H2O [cytosol] + Phenylacetaldehyde [periplasm] → ADP [cytosol] + H+ [cytosol] + Phenylacetaldehyde [cytosol] + Phosphate [cytosol]. Phenylacetaldehyde transport via ABC system  periplasm, encoded by k141_39_11.
- ATP [cytosol] + H2O [cytosol] + Urea [periplasm] → ADP [cytosol] + H+ [cytosol] + Phosphate [cytosol] + Urea [cytosol]. Urea transport via ABC system (periplasm), encoded by (k141_38_121 and k141_62_227) or (k141_40_88 and k141_62_227).
- ATP [cytosol] + H2O [cytosol] + Pentanesulfonate [periplasm] → ADP [cytosol] + H+ [cytosol] + Pentanesulfonate [cytosol] + Phosphate [cytosol]. Pentanesulfonate transport via ABC system  periplasm, encoded by k141_62_227.

Genes: k141_42_413, k141_39_11, k141_38_121, k141_62_227, k141_40_88